Methane metabolism in Veillonella atypica
Subsystem of 39777.9 (emmamglass/Bacterial_Pathogens_GENRE_Database), a genome-scale metabolic model of Veillonella atypica. It holds 10 reactions and 9 genes.
The model file names no subsystems; reactions are grouped by the subsystem or pathway that their identifiers have in BiGG, VMH, KEGG or MetaCyc, so a group may be only a fragment of its pathway.
Identifiers like vat:B7L28_00930 are KEGG genes, often of other species, which seem to stand in for this genome's matching genes.

1. carbon-monoxide,water:ferredoxin oxidoreductase, EC 1.2.7.4
   Reducedferredoxin + CO2 + 3 H+ ⇌ CO + Oxidizedferredoxin + H2O  (cytosol)
   Genes: vat:B7L28_00930

2. Fructose-Bisphosphate Aldolase, Putative, EC 4.1.2.13
   Glycerone-phosphate + Glyceraldehyde3-phosphate ⇌ D-fructose-1,6-bisphosphate  (cytosol)
   Genes: vat:B7L28_05700

3. Phosphofructokinase, EC 2.7.1.11
   D-fructose-6-phosphate + ATP ⇌ D-fructose-1,6-bisphosphate + ADP + H+  (cytosol)
   Genes: vat:B7L28_05290

4. Fructose-1,6-Bisphosphatase, Putative / D-Fructose-1,6-Bisphosphate 1-Phosphohydrolase, Putative / Fbpase, Putative, EC 3.1.3.11
   H2O + D-fructose-1,6-bisphosphate ⇌ Phosphate + D-fructose-6-phosphate  (cytosol)
   Genes: vat:B7L28_02675

5. Hydrogen:Coenzyme F420 Oxidoreductase, EC 1.12.98.1
   Coenzyme F420 + H+ + H2 ⇌ Reduced coenzyme F420  (cytosol)
   Genes: mez:Mtc_2128

6. Methylamine:L-glutamate N-methyltransferase, EC 2.1.1.21
   Methanamine + L-Glutamate ⇌ N-Methyl-L-glutamate + NH3  (cytosol)
   Genes: cts:Ctha_0161

7. (2S)-Lactyl-2-Diphospho-5'-Guanosine:7,8-Didemethyl-8-Hydroxy-5-Deazariboflavin Lactylphosphotransferase, EC 2.7.8.28
   7,8-didemethyl-8-hydroxy-5-deazariboflavin + lactyl-(2)-diphospho-(5')-guanosine → 10-[(2S,3S,4R)-5-{[(1S)-1-carboxylatoethyl phosphonato]oxy}-2,3,4-trihydroxypentyl]-8-hydroxy- 2,4-dioxo-2H,3H,4H,10H-pyrimido[4,5-b]quinolin-3-ide + H+ + GMP  (cytosol)
   Genes: mth:MTH_1018

8. Formylmethanofuran:(acceptor) oxidoreductase, EC 1.2.99.5
   Formylmethanofuran + H2O + A ⇌ Methanofuran + CO2 + AH2  (cytosol)
   Genes: dal:Dalk_0157

9. rxn07849, EC 1.2.99.5
   H2O + Formylmethanofuran ⇌ Formate + Methanofuran  (cytosol)
   Genes: dal:Dalk_0157

10. 5,10-methylenetetrahydromethanopterin:glycine hydroxymethyltransferase, EC 2.1.2.-, 2.1.2.1
   H4MPT + L-Serine ⇌ 5,10-Methylenetetrahydromethanopterin + H2O + Glycine  (cytosol)
   Genes: vat:B7L28_05395

Genes: vat:B7L28_05290, vat:B7L28_00930, vat:B7L28_02675, vat:B7L28_05700, mez:Mtc_2128, cts:Ctha_0161, mth:MTH_1018, dal:Dalk_0157, vat:B7L28_05395